AGORA2 Pseudomonas stutzeri XLDN R: Fructose and mannose metabolism
Organism: Pseudomonas stutzeri XLDN R
7 reactions and 7 genes.
Reactions are grouped by the subsystem they have in other AGORA2 strains.

reaction | equation | compartment | EC | gene rule | PMID
FBA2: D-Fructose 1-Phosphate D-Glyceraldehyde-3-Phosphate-Lyase | D-Fructose 1-phosphate <=> Dihydroxyacetone phosphate + D-Glyceraldehyde | cytoplasm | 4.1.2.13 | A598_RS0112965 | -
MAN1PT2: Mannose-1-Phosphate Guanylyltransferase (GDP) | GDP + H+ + D-Mannose 1-phosphate => GDP-alpha-D-mannose(2-) + phosphate | cytoplasm | 2.7.7.22 | A598_RS0104210 or A598_RS0122320 | -
MANAD_D: D-mannitol dehydrogenase | D-Mannitol + NAD+ <=> D-Fructose + H+ + NADH | cytoplasm | 1.1.1.67, 1.1.1.11 | A598_RS0105800 | -
HEX7: Hexokinase (D-Fructose:ATP) | ATP + D-Fructose => ADP + D-Fructose 6-phosphate + H+ | cytoplasm | 2.7.1.1, 2.7.1.4 | A598_RS0105770 | -
F6PE4PL: D-Fructose-6-phosphate D-erythrose-4-phosphate-lyase | D-Fructose 6-phosphate + phosphate => Acetyl phosphate + D-Erythrose 4-phosphate + H2O | cytoplasm | 4.1.2.22 | A598_RS0106220 | -
MAN6PI: Mannose-6-Phosphate Isomerase | D-Mannose 6-phosphate <=> D-Fructose 6-phosphate | cytoplasm | 5.3.1.8 | A598_RS0122320 or A598_RS0104210 | -
PMANM: Phosphomannomutase | D-Mannose 1-phosphate <=> D-Mannose 6-phosphate | cytoplasm | 5.4.2.8 | A598_RS0118845 | -

Genes: A598_RS0106220, A598_RS0112965, A598_RS0105770, A598_RS0104210, A598_RS0122320, A598_RS0105800, A598_RS0118845